Carbon metabolism - Thermus thermophilus HB8
KEGG pathway ttj01200
Organism: Thermus thermophilus HB8 (Prokaryotes > Bacteria > Deinococcota > Thermus)
The steps and any description are KEGG's general ones. This genome's genes are matched to them by orthology.
Class: Pathway map

[Glycolysis (Embden-Meyerhof pathway), glucose => pyruvate (module M00001, complete in this genome)]
(1) alpha-D-Glucose => alpha-D-Glucose 6-phosphate. ATP + alpha-D-Glucose <=> ADP + alpha-D-Glucose 6-phosphate (R01786, EC 2.7.1.2). Catalysed by glucokinase: TTHA0299.
(2) alpha-D-Glucose 6-phosphate <=> D-Fructose 6-phosphate (R13199, EC 5.3.1.9). Catalysed by glucose-6-phosphate isomerase: TTHA0277.
(3) D-Fructose 6-phosphate => D-Fructose 1,6-bisphosphate. ATP + D-Fructose 6-phosphate <=> ADP + D-Fructose 1,6-bisphosphate (R00756, EC 2.7.1.11). Catalysed by 6-phosphofructokinase 1: TTHA1962.
(4) D-Fructose 1,6-bisphosphate <=> Glycerone phosphate + D-Glyceraldehyde 3-phosphate (R01068, EC 4.1.2.13). Catalysed by fructose 1,6-bisphosphate aldolase/phosphatase: TTHA0980; fructose-bisphosphate aldolase, class II: TTHA1773.
(5) Glycerone phosphate <=> D-Glyceraldehyde 3-phosphate. D-Glyceraldehyde 3-phosphate <=> Glycerone phosphate (R01015, EC 5.3.1.1). Catalysed by triosephosphate isomerase (TIM): TTHA0947.
(6) D-Glyceraldehyde 3-phosphate <=> 3-Phospho-D-glyceroyl phosphate. D-Glyceraldehyde 3-phosphate + Orthophosphate + NAD+ <=> 3-Phospho-D-glyceroyl phosphate + NADH + H+ (R01061, EC 1.2.1.12). Catalysed by glyceraldehyde 3-phosphate dehydrogenase (phosphorylating): TTHA0905.
(7) 3-Phospho-D-glyceroyl phosphate <=> 3-Phospho-D-glycerate. ATP + 3-Phospho-D-glycerate <=> ADP + 3-Phospho-D-glyceroyl phosphate (R01512, EC 2.7.2.3). Catalysed by phosphoglycerate kinase: TTHA0906.
(8) 3-Phospho-D-glycerate <=> 2-Phospho-D-glycerate. 2-Phospho-D-glycerate <=> 3-Phospho-D-glycerate (R01518, EC 5.4.2.12). Catalysed by 2,3-bisphosphoglycerate-independent phosphoglycerate mutase: TTHA0116.
(9) 2-Phospho-D-glycerate <=> Phosphoenolpyruvate. 2-Phospho-D-glycerate <=> Phosphoenolpyruvate + H2O (R00658, EC 4.2.1.11). Catalysed by enolase 1/2/3: TTHA0002.
(10) Phosphoenolpyruvate => Pyruvate. ATP + Pyruvate <=> ADP + Phosphoenolpyruvate (R00200, EC 2.7.1.40). Catalysed by pyruvate kinase: TTHA0003.

[Citrate cycle (TCA cycle, Krebs cycle) (module M00009, complete in this genome)]
(1) Acetyl-CoA + Oxaloacetate <=> Citrate. Citrate + CoA <=> Acetyl-CoA + H2O + Oxaloacetate (R00351, EC 2.3.3.1, 2.3.3.5). Catalysed by citrate synthase: TTHA1343.
(2) Citrate => Isocitrate. Citrate <=> cis-Aconitate + H2O (R01325, EC 4.2.1.3). Catalysed by aconitate hydratase: TTHA0726. Then: Isocitrate <=> cis-Aconitate + H2O (R01900, EC 4.2.1.3). Catalysed by aconitate hydratase: TTHA0726. Alternatively: Citrate <=> Isocitrate (R01324, EC 4.2.1.3). Catalysed by aconitate hydratase: TTHA0726.
(3) Isocitrate => 2-Oxoglutarate. Isocitrate + NADP+ <=> Oxalosuccinate + NADPH + H+ (R01899, EC 1.1.1.42). Catalysed by isocitrate dehydrogenase: TTHA1535. Then: Oxalosuccinate <=> 2-Oxoglutarate + CO2 (R00268, EC 1.1.1.42). Catalysed by isocitrate dehydrogenase: TTHA1535. Alternatively: Isocitrate + NADP+ <=> 2-Oxoglutarate + CO2 + NADPH + H+ (R00267, EC 1.1.1.42). Catalysed by isocitrate dehydrogenase: TTHA1535.
(4) 2-Oxoglutarate + Enzyme N6-(lipoyl)lysine => [Dihydrolipoyllysine-residue succinyltransferase] S-succinyldihydrolipoyllysine. 2-Oxoglutarate + Thiamin diphosphate <=> 3-Carboxy-1-hydroxypropyl-ThPP + CO2 (R00621, EC 1.2.4.2). Catalysed by 2-oxoglutarate dehydrogenase E1 component: TTHA0289. Then: 3-Carboxy-1-hydroxypropyl-ThPP + Enzyme N6-(lipoyl)lysine <=> [Dihydrolipoyllysine-residue succinyltransferase] S-succinyldihydrolipoyllysine + Thiamin diphosphate (R03316, EC 1.2.4.2). Catalysed by 2-oxoglutarate dehydrogenase E1 component: TTHA0289. Alternatively: 2-Oxoglutarate + Enzyme N6-(lipoyl)lysine <=> [Dihydrolipoyllysine-residue succinyltransferase] S-succinyldihydrolipoyllysine + CO2 (R01700, EC 1.2.4.2). Catalysed by 2-oxoglutarate dehydrogenase E1 component: TTHA0289.
(5) [Dihydrolipoyllysine-residue succinyltransferase] S-succinyldihydrolipoyllysine => Succinyl-CoA + Enzyme N6-(dihydrolipoyl)lysine. Succinyl-CoA + Enzyme N6-(dihydrolipoyl)lysine <=> CoA + [Dihydrolipoyllysine-residue succinyltransferase] S-succinyldihydrolipoyllysine (R02570, EC 2.3.1.61). Catalysed by 2-oxoglutarate dehydrogenase E2 component (dihydrolipoamide succinyltransferase): TTHA0288.
(6) Enzyme N6-(dihydrolipoyl)lysine => Enzyme N6-(lipoyl)lysine. Enzyme N6-(dihydrolipoyl)lysine + NAD+ <=> Enzyme N6-(lipoyl)lysine + NADH + H+ (R07618, EC 1.8.1.4). Catalysed by dihydrolipoyl dehydrogenase: TTHA0233, TTHA0287.
  Alternative to steps 4-5: 2-Oxoglutarate <=> Succinyl-CoA. 2 Reduced ferredoxin + Succinyl-CoA + CO2 + 2 H+ <=> 2 Oxidized ferredoxin + 2-Oxoglutarate + CoA (R01197, EC 1.2.7.11, 1.2.7.3). Catalysed by 2-oxoglutarate/2-oxoacid ferredoxin oxidoreductase subunit alpha: TTHA1955; 2-oxoglutarate/2-oxoacid ferredoxin oxidoreductase subunit beta: TTHA1956.
(7) Succinyl-CoA <=> Succinate. ATP + Succinate + CoA <=> ADP + Orthophosphate + Succinyl-CoA (R00405, EC 6.2.1.5). Catalysed by succinyl-CoA synthetase alpha subunit: TTHA0537; succinyl-CoA synthetase beta subunit: TTHA0538.
(8) Succinate <=> Fumarate. Quinone + Succinate <=> Hydroquinone + Fumarate (R02164, EC 1.3.5.1). Catalysed by succinate dehydrogenase flavoprotein subunit: TTHA1454; succinate dehydrogenase iron-sulfur subunit: TTHA1453; succinate dehydrogenase cytochrome b subunit: TTHA1456; succinate dehydrogenase membrane anchor subunit: TTHA1455.
(9) Fumarate <=> (S)-Malate. (S)-Malate <=> Fumarate + H2O (R01082, EC 4.2.1.2). Catalysed by fumarate hydratase, class II: TTHA0558.
(10) (S)-Malate <=> Oxaloacetate. (S)-Malate + NAD+ <=> Oxaloacetate + NADH + H+ (R00342, EC 1.1.1.37). Catalysed by malate dehydrogenase: TTHA0536.

[Pentose phosphate pathway, non-oxidative phase, fructose-6P => ribose-5P (module M00007, complete in this genome)]
(1) D-Fructose 6-phosphate + D-Glyceraldehyde 3-phosphate <=> D-Erythrose 4-phosphate + D-Xylulose 5-phosphate (R01067, EC 2.2.1.1). Catalysed by transketolase: TTHA0108.
(2) D-Erythrose 4-phosphate + D-Fructose 6-phosphate <=> Sedoheptulose 7-phosphate + D-Glyceraldehyde 3-phosphate. Sedoheptulose 7-phosphate + D-Glyceraldehyde 3-phosphate <=> D-Erythrose 4-phosphate + D-Fructose 6-phosphate (R08575, EC 2.2.1.2). Catalysed by transaldolase: TTHA1066.
(3) Sedoheptulose 7-phosphate + D-Glyceraldehyde 3-phosphate <=> D-Ribose 5-phosphate + D-Xylulose 5-phosphate (R01641, EC 2.2.1.1). Catalysed by transketolase: TTHA0108.
(4) D-Xylulose 5-phosphate <=> D-Ribulose 5-phosphate. D-Ribulose 5-phosphate <=> D-Xylulose 5-phosphate (R01529, EC 5.1.3.1). Catalysed by ribulose-phosphate 3-epimerase: TTHA0106.
(5) D-Ribulose 5-phosphate <=> D-Ribose 5-phosphate. D-Ribose 5-phosphate <=> D-Ribulose 5-phosphate (R01056, EC 5.3.1.6). Catalysed by ribose 5-phosphate isomerase A: TTHA1299.

[Glyoxylate cycle (module M00012, complete in this genome)]
(1) Acetyl-CoA + Oxaloacetate <=> Citrate. Reaction R00351 (TTHA1343), as in step 1 of module M00009.
(2) Citrate => cis-Aconitate. Reaction R01325 (TTHA0726), as in step 2 of module M00009.
(3) cis-Aconitate => Isocitrate. Reaction R01900 (TTHA0726), as in step 2 of module M00009.
(4) Isocitrate => Glyoxylate. Isocitrate <=> Succinate + Glyoxylate (R00479, EC 4.1.3.1). Catalysed by isocitrate/methylisocitrate lyase: TTHA1836.
(5) Acetyl-CoA + Glyoxylate <=> (S)-Malate. (S)-Malate + CoA <=> Acetyl-CoA + H2O + Glyoxylate (R00472, EC 2.3.3.9). Catalysed by malate synthase: TTHA0506.
(6) (S)-Malate <=> Oxaloacetate. Reaction R00342 (TTHA0536), as in step 10 of module M00009.

[Glycine cleavage system (module M00621, complete in this genome)]
(1) Glycine + Lipoylprotein <=> [Protein]-S8-aminomethyldihydrolipoyllysine + CO2 (R03425, EC 1.4.4.2). Catalysed by glycine cleavage system P protein (glycine dehydrogenase) subunit 1: TTHA0525; glycine cleavage system P protein (glycine dehydrogenase) subunit 2: TTHA0526.
(2) [Protein]-S8-aminomethyldihydrolipoyllysine + Tetrahydrofolate <=> Dihydrolipoylprotein + 5,10-Methylenetetrahydrofolate + Ammonia (R04125, EC 2.1.2.10). Catalysed by glycine cleavage system T protein (aminomethyltransferase): TTHA0523.
(3) Dihydrolipoylprotein => Lipoylprotein. Dihydrolipoylprotein + NAD+ <=> Lipoylprotein + NADH + H+ (R03815, EC 1.8.1.4). Catalysed by dihydrolipoyl dehydrogenase: TTHA0233, TTHA0287.
(4) From the substrate of step 2: Glycine + Tetrahydrofolate => Ammonia + 5,10-Methylenetetrahydrofolate. Glycine + Tetrahydrofolate + NAD+ <=> 5,10-Methylenetetrahydrofolate + Ammonia + CO2 + NADH + H+ (R01221, EC 1.4.1.27). Catalysed by glycine cleavage system P protein (glycine dehydrogenase) subunit 1: TTHA0525; glycine cleavage system P protein (glycine dehydrogenase) subunit 2: TTHA0526; dihydrolipoyl dehydrogenase: TTHA0233, TTHA0287; glycine cleavage system T protein (aminomethyltransferase): TTHA0523; glycine cleavage system H protein: TTHA0524.

[Reductive pentose phosphate cycle (Calvin cycle) (module M00165, partly present)]
(1) CO2 + D-Ribulose 1,5-bisphosphate => 3-Phospho-D-glycerate. Reaction R00024. No gene is listed for this step.
(2) 3-Phospho-D-glycerate <=> 3-Phospho-D-glyceroyl phosphate. Reaction R01512 (TTHA0906), as in step 7 of module M00001.
(3) 3-Phospho-D-glyceroyl phosphate <=> D-Glyceraldehyde 3-phosphate. Reaction R01061 (TTHA0905), as in step 6 of module M00001.
(4) D-Glyceraldehyde 3-phosphate <=> Glycerone phosphate. Reaction R01015 (TTHA0947), as in step 5 of module M00001.
(5) D-Glyceraldehyde 3-phosphate + Glycerone phosphate <=> D-Fructose 1,6-bisphosphate. Reaction R01068 (TTHA0980, TTHA1773), as in step 4 of module M00001.
(6) D-Fructose 1,6-bisphosphate => D-Fructose 6-phosphate. D-Fructose 1,6-bisphosphate + H2O <=> D-Fructose 6-phosphate + Orthophosphate (R00762, EC 3.1.3.11). Catalysed by fructose 1,6-bisphosphate aldolase/phosphatase: TTHA0980; fructose-1,6-bisphosphatase II: TTHA1446.
(7) D-Fructose 6-phosphate + D-Glyceraldehyde 3-phosphate <=> D-Erythrose 4-phosphate + D-Xylulose 5-phosphate. Reaction R01067 (TTHA0108), as in step 1 of module M00007.
(8) D-Erythrose 4-phosphate + Glycerone phosphate => Sedoheptulose 1,7-bisphosphate. Sedoheptulose 1,7-bisphosphate <=> Glycerone phosphate + D-Erythrose 4-phosphate (R01829, EC 4.1.2.13). Catalysed by fructose-bisphosphate aldolase, class II: TTHA1773.
(9) From the product of step 7: D-Erythrose 4-phosphate + D-Fructose 6-phosphate <=> Sedoheptulose 7-phosphate + D-Glyceraldehyde 3-phosphate. Reaction R08575 (TTHA1066), as in step 2 of module M00007.
(10) From the product of step 8: Sedoheptulose 1,7-bisphosphate => Sedoheptulose 7-phosphate. Reaction R01845. No gene is listed for this step.
(11) Sedoheptulose 7-phosphate + D-Glyceraldehyde 3-phosphate <=> D-Ribose 5-phosphate + D-Xylulose 5-phosphate. Reaction R01641 (TTHA0108), as in step 3 of module M00007.
(12) D-Ribose 5-phosphate <=> D-Ribulose 5-phosphate. Reaction R01056 (TTHA1299), as in step 5 of module M00007.
(13) From the product of step 11: D-Xylulose 5-phosphate <=> D-Ribulose 5-phosphate. Reaction R01529 (TTHA0106), as in step 4 of module M00007.
(14) D-Ribulose 5-phosphate => D-Ribulose 1,5-bisphosphate. Reaction R01523. No gene is listed for this step.

[Reductive citrate cycle (Arnon-Buchanan cycle) (module M00173, partly present)]
(1) Acetyl-CoA <=> Pyruvate. 2 Reduced ferredoxin + Acetyl-CoA + CO2 + 2 H+ <=> 2 Oxidized ferredoxin + Pyruvate + CoA (R01196, EC 1.2.7.11). Catalysed by 2-oxoglutarate/2-oxoacid ferredoxin oxidoreductase subunit alpha: TTHA1955; 2-oxoglutarate/2-oxoacid ferredoxin oxidoreductase subunit beta: TTHA1956.
(2) Pyruvate => Phosphoenolpyruvate. ATP + Pyruvate + H2O <=> AMP + Phosphoenolpyruvate + Orthophosphate (R00199, EC 2.7.9.2). Catalysed by pyruvate, water dikinase: TTHA1500. Alternatively: ATP + Pyruvate + Orthophosphate <=> AMP + Phosphoenolpyruvate + Diphosphate (R00206, EC 2.7.9.1). Catalysed by pyruvate, orthophosphate dikinase: TTHA0663.
(3) Phosphoenolpyruvate => Oxaloacetate. Orthophosphate + Oxaloacetate <=> H2O + Phosphoenolpyruvate + CO2 (R00345, EC 4.1.1.31). Catalysed by phosphoenolpyruvate carboxylase: TTHA0626.
(4) Oxaloacetate <=> (S)-Malate. Reaction R00342 (TTHA0536), as in step 10 of module M00009.
(5) (S)-Malate <=> Fumarate. Reaction R01082 (TTHA0558), as in step 9 of module M00009.
(6) Fumarate <=> Succinate. Reaction R02164 (TTHA1454, TTHA1453, TTHA1456, TTHA1455), as in step 8 of module M00009.
(7) Succinate <=> Succinyl-CoA. Reaction R00405 (TTHA0537, TTHA0538), as in step 7 of module M00009.
(8) Succinyl-CoA <=> 2-Oxoglutarate. Reaction R01197 (TTHA1955, TTHA1956), as in the alternative to steps 4-5 of module M00009.
(9) 2-Oxoglutarate <=> Isocitrate. Reaction R00267 (TTHA1535), as in step 3 of module M00009.
(10) Isocitrate => cis-Aconitate. Reaction R01900 (TTHA0726), as in step 2 of module M00009.
(11) cis-Aconitate => Citrate. Reaction R01325 (TTHA0726), as in step 2 of module M00009.
(12) Citrate => (3S)-Citryl-CoA. Reaction R01322. No gene is listed for this step.
(13) (3S)-Citryl-CoA => Oxaloacetate + Acetyl-CoA. Reaction R00354. No gene is listed for this step.

[Formaldehyde assimilation, serine pathway (module M00346, partly present)]
(1) Glycine => L-Serine. 5,10-Methylenetetrahydrofolate + Glycine + H2O <=> Tetrahydrofolate + L-Serine (R00945, EC 2.1.2.1). Catalysed by glycine hydroxymethyltransferase: TTHA1524.
(2) L-Serine => Hydroxypyruvate. L-Serine + Glyoxylate <=> Hydroxypyruvate + Glycine (R00588, EC 2.6.1.45). Catalysed by alanine-glyoxylate transaminase / serine-glyoxylate transaminase / serine-pyruvate transaminase: TTHA0173.
(3) Hydroxypyruvate => D-Glycerate. Reaction R01388. No gene is listed for this step.
(4) D-Glycerate => 2-Phospho-D-glycerate. D-Glycerate + ATP <=> 2-Phospho-D-glycerate + ADP (R08572, EC 2.7.1.165). Catalysed by glycerate 2-kinase: TTHA0500.
(5) 2-Phospho-D-glycerate <=> Phosphoenolpyruvate. Reaction R00658 (TTHA0002), as in step 9 of module M00001.
(6) Phosphoenolpyruvate => Oxaloacetate. Reaction R00345 (TTHA0626), as in step 3 of module M00173.
(7) Oxaloacetate <=> (S)-Malate. Reaction R00342 (TTHA0536), as in step 10 of module M00009.
(8) (S)-Malate => L-Malyl-CoA. Reaction R01256. No gene is listed for this step.
(9) L-Malyl-CoA <=> Glyoxylate. Reaction R00473. No gene is listed for this step.
(10) Glyoxylate => Glycine. Reaction R00588 (TTHA0173), as in step 2 of module M00346.

[Semi-phosphorylative Entner-Doudoroff pathway, gluconate => glycerate-3P (module M00308, partly present)]
(1) D-Gluconic acid => 2-Dehydro-3-deoxy-D-gluconate. Reaction R01538. No gene is listed for this step.
(2) 2-Dehydro-3-deoxy-D-gluconate => 2-Dehydro-3-deoxy-6-phospho-D-gluconate. ATP + 2-Dehydro-3-deoxy-D-gluconate <=> ADP + 2-Dehydro-3-deoxy-6-phospho-D-gluconate (R01541, EC 2.7.1.45). Catalysed by 2-dehydro-3-deoxygluconokinase: TTHB079.
(3) 2-Dehydro-3-deoxy-6-phospho-D-gluconate <=> D-Glyceraldehyde 3-phosphate + Pyruvate (R05605, EC 4.1.2.14). Catalysed by 2-dehydro-3-deoxyphosphogluconate aldolase / (4S)-4-hydroxy-2-oxoglutarate aldolase: TTHB072.
(4) D-Glyceraldehyde 3-phosphate <=> 3-Phospho-D-glyceroyl phosphate. Reaction R01061 (TTHA0905), as in step 6 of module M00001.
(5) 3-Phospho-D-glyceroyl phosphate <=> 3-Phospho-D-glycerate. Reaction R01512 (TTHA0906), as in step 7 of module M00001.

[Serine biosynthesis, glycerate-3P => serine (module M00020, partly present)]
(1) 3-Phospho-D-glycerate => 3-Phosphonooxypyruvate. 3-Phospho-D-glycerate + NAD+ <=> 3-Phosphonooxypyruvate + NADH + H+ (R01513, EC 1.1.1.95). Catalysed by D-3-phosphoglycerate dehydrogenase / 2-oxoglutarate reductase: TTHA0952.
(2) 3-Phosphonooxypyruvate => O-Phospho-L-serine. Reaction R04173. No gene is listed for this step.
(3) O-Phospho-L-serine => L-Serine. O-Phospho-L-serine + H2O <=> L-Serine + Orthophosphate (R00582, EC 3.1.3.3). Catalysed by phosphoserine phosphatase: TTHA0292.

[Propanoyl-CoA metabolism, propanoyl-CoA => succinyl-CoA (module M00741, partly present)]
(1) Propanoyl-CoA => (S)-Methylmalonyl-CoA. Reaction R01859. No gene is listed for this step.
(2) (S)-Methylmalonyl-CoA => (R)-Methylmalonyl-CoA. (R)-Methylmalonyl-CoA <=> (S)-Methylmalonyl-CoA (R02765, EC 5.1.99.1). Catalysed by methylmalonyl-CoA/ethylmalonyl-CoA epimerase: TTHA0392.
(3) (R)-Methylmalonyl-CoA <=> Succinyl-CoA (R00833, EC 5.4.99.2). Catalysed by methylmalonyl-CoA mutase, N-terminal domain: TTHA1039, TTHA1246; methylmalonyl-CoA mutase, C-terminal domain: TTHA1038.

[Further reactions]
  Acetyl-CoA => Malonyl-CoA. ATP + Acetyl-CoA + HCO3- <=> ADP + Orthophosphate + Malonyl-CoA (R00742, EC 6.4.1.2). Catalysed by acetyl-CoA carboxylase, biotin carboxylase subunit: TTHA1123; acetyl-CoA carboxylase carboxyl transferase subunit alpha: TTHA1767; acetyl-CoA carboxylase carboxyl transferase subunit beta: TTHA1768; acetyl-CoA carboxylase biotin carboxyl carrier protein: TTHA1124.
  Crotonoyl-CoA <=> (S)-3-Hydroxybutanoyl-CoA. (S)-3-Hydroxybutanoyl-CoA <=> Crotonoyl-CoA + H2O (R03026, EC 4.2.1.150). Catalysed by short-chain-enoyl-CoA hydratase: TTHA1434.
  (S)-3-Hydroxybutanoyl-CoA <=> Acetoacetyl-CoA. (S)-3-Hydroxybutanoyl-CoA + NAD+ <=> Acetoacetyl-CoA + NADH + H+ (R01975, EC 1.1.1.35). Catalysed by 3-hydroxyacyl-CoA dehydrogenase: TTHA0890.
  Acetoacetyl-CoA <=> Acetyl-CoA. 2 Acetyl-CoA <=> CoA + Acetoacetyl-CoA (R00238, EC 2.3.1.9). Catalysed by acetyl-CoA C-acetyltransferase: TTHA0559.
  (2S)-Ethylmalonyl-CoA <=> (2R)-Ethylmalonyl-CoA (R09979, EC 5.1.99.1). Catalysed by methylmalonyl-CoA/ethylmalonyl-CoA epimerase: TTHA0392.
  Glyoxylate + L-Glutamate => 2-Oxoglutarate + Glycine. Glycine + 2-Oxoglutarate <=> Glyoxylate + L-Glutamate (R00372, EC 2.6.1.44). Catalysed by alanine-glyoxylate transaminase / serine-glyoxylate transaminase / serine-pyruvate transaminase: TTHA0173.
  Glyoxylate => Glycine. L-Alanine + Glyoxylate <=> Pyruvate + Glycine (R00369, EC 2.6.1.44). Catalysed by alanine-glyoxylate transaminase / serine-glyoxylate transaminase / serine-pyruvate transaminase: TTHA0173.
  (S)-Malate <=> Pyruvate. (S)-Malate + NAD+ <=> Pyruvate + CO2 + NADH + H+ (R00214, EC 1.1.1.38). Catalysed by malate dehydrogenase (oxaloacetate-decarboxylating): TTHA0520.
  Acetate => Acetyl-CoA. ATP + Acetate + CoA <=> AMP + Diphosphate + Acetyl-CoA (R00235, EC 6.2.1.1). Catalysed by acetyl-CoA synthetase: TTHA1248, TTHA1249, TTHA1250, TTHA1285.
  10-Formyltetrahydrofolate => 5,10-Methenyltetrahydrofolate. 5,10-Methenyltetrahydrofolate + H2O <=> 10-Formyltetrahydrofolate + H+ (R01655, EC 3.5.4.9). Catalysed by methylenetetrahydrofolate dehydrogenase (NADP+) / methenyltetrahydrofolate cyclohydrolase: TTHA1120.
  5,10-Methenyltetrahydrofolate => 5,10-Methylenetetrahydrofolate. 5,10-Methylenetetrahydrofolate + NADP+ <=> 5,10-Methenyltetrahydrofolate + NADPH (R01220, EC 1.5.1.5). Catalysed by methylenetetrahydrofolate dehydrogenase (NADP+) / methenyltetrahydrofolate cyclohydrolase: TTHA1120.
  5,10-Methylenetetrahydrofolate => 5-Methyltetrahydrofolate. 5-Methyltetrahydrofolate + NAD+ <=> 5,10-Methylenetetrahydrofolate + NADH + H+ (R07168, EC 1.5.1.54). Catalysed by methylenetetrahydrofolate reductase (NADH): TTHA0327.
  Propanoyl-CoA => Propenoyl-CoA. Electron-transferring flavoprotein + Propanoyl-CoA <=> Reduced electron-transferring flavoprotein + Propenoyl-CoA (R04432, EC 1.3.8.1). Catalysed by butyryl-CoA dehydrogenase: TTHB022.
  Oxaloacetate => Phosphoenolpyruvate. ATP + Oxaloacetate <=> ADP + Phosphoenolpyruvate + CO2 (R00341, EC 4.1.1.49). Catalysed by phosphoenolpyruvate carboxykinase (ATP): TTHA0278.
  O-Acetyl-L-serine + Hydrogen sulfide => L-Cysteine. O-Acetyl-L-serine + Hydrogen sulfide <=> L-Cysteine + Acetate (R00897, EC 2.5.1.47). Catalysed by cysteine synthase: TTHA0347.
  D-Ribose 5-phosphate <=> 5-Phospho-alpha-D-ribose 1-diphosphate. ATP + D-Ribose 5-phosphate <=> AMP + 5-Phospho-alpha-D-ribose 1-diphosphate (R01049, EC 2.7.6.1). Catalysed by ribose-phosphate pyrophosphokinase: TTHA1549, TTHA1637.
  2-Oxoglutarate <=> L-Glutamate. L-Glutamate + NADP+ + H2O <=> 2-Oxoglutarate + Ammonia + NADPH + H+ (R00248, EC 1.4.1.3). Catalysed by glutamate dehydrogenase (NAD(P)+): TTHA1576, TTHA1577.
  (Z)-But-2-ene-1,2,3-tricarboxylate <=> (2S,3R)-3-Hydroxybutane-1,2,3-tricarboxylate. (2S,3R)-3-Hydroxybutane-1,2,3-tricarboxylate <=> (Z)-But-2-ene-1,2,3-tricarboxylate + H2O (R04425, EC 4.2.1.99). Catalysed by aconitate hydratase A / 2-methylisocitrate dehydratase: TTHA0726.
  D-Glyceraldehyde => D-Glycerate. D-Glyceraldehyde + H2O + Oxidized ferredoxin <=> D-Glycerate + H+ + Reduced ferredoxin (R08571, EC 1.2.7.5). Catalysed by aldehyde:ferredoxin oxidoreductase: TTHA0152, TTHA0380.
  Pyruvate => Acetyl-CoA. Pyruvate + CoA + NAD+ <=> Acetyl-CoA + CO2 + NADH + H+ (R00209, EC 1.2.1.104). Catalysed by pyruvate dehydrogenase E1 component subunit alpha: TTHA0939; pyruvate dehydrogenase E1 component subunit beta: TTHA0938; pyruvate dehydrogenase E1 component: TTHA0185; dihydrolipoyl dehydrogenase: TTHA0233, TTHA0287; pyruvate dehydrogenase E2 component (dihydrolipoyllysine-residue acetyltransferase): TTHA0184.
  4-Hydroxybutanoic acid <=> 4-Hydroxybutyryl-CoA. 4-Hydroxybutanoic acid + Acetyl-CoA <=> 4-Hydroxybutyryl-CoA + Acetate (R05336, EC 2.8.3.-). Catalysed by 4-hydroxybutyrate CoA-transferase: TTHA1448.
  Butanoyl-CoA => Crotonoyl-CoA. Butanoyl-CoA + FAD <=> FADH2 + Crotonoyl-CoA (R01175, EC 1.3.8.1). Catalysed by butyryl-CoA dehydrogenase: TTHB022.
  (S)-3-Hydroxybutanoyl-CoA <=> Acetoacetyl-CoA. (S)-3-Hydroxybutanoyl-CoA + NADP+ <=> Acetoacetyl-CoA + NADPH + H+ (R01976, EC 1.1.1.157). Catalysed by 3-hydroxybutyryl-CoA dehydrogenase: TTHA1262.
  2-Oxoglutarate => Succinyl-CoA. 2-Oxoglutarate + CoA + NAD+ <=> Succinyl-CoA + CO2 + NADH + H+ (R08549, EC 1.2.1.105). Catalysed by 2-oxoglutarate dehydrogenase E1 component: TTHA0289; dihydrolipoyl dehydrogenase: TTHA0233, TTHA0287; 2-oxoglutarate dehydrogenase E2 component (dihydrolipoamide succinyltransferase): TTHA0288.
  alpha-D-Glucose 6-phosphate <=> beta-D-Fructose 6-phosphate (R02740, EC 5.3.1.9). Catalysed by glucose-6-phosphate isomerase: TTHA0277.
  L-Serine => Ammonia + Pyruvate. L-Serine <=> Pyruvate + Ammonia (R00220, EC 4.3.1.17, 4.3.1.19). Catalysed by L-serine dehydratase: TTHA0739, TTHA1029; threonine dehydratase: TTHA0279.

[Modules complete in this genome]
  Citrate cycle, first carbon oxidation, oxaloacetate => 2-oxoglutarate (M00010)
  Citrate cycle, second carbon oxidation, 2-oxoglutarate => oxaloacetate (M00011)
  Glyoxylate cycle (M00012)
  Glycolysis, core module involving three-carbon compounds (M00002)
  PRPP biosynthesis, ribose-5P => PRPP (M00005)
  Glycolysis (Embden-Meyerhof pathway), glucose => pyruvate (M00001)
  Pentose phosphate pathway, non-oxidative phase, fructose-6P => ribose-5P (M00007)
  Citrate cycle (TCA cycle, Krebs cycle) (M00009)
  Glycine cleavage system (M00621)
  CAM (Crassulacean acid metabolism), dark (M00168)
  Pyruvate oxidation, pyruvate => acetyl-CoA (M00307)
